Ubiquinone and other terpenoid-quinone biosynthesis in Carnobacterium maltaromaticum
Subsystem of Carnobacterium_maltaromaticum_S42_bc37_testmultiplegenomes (TheMEMOLab/SalmonMicrobialGenomeAtlas_SMGA), a genome-scale metabolic model of Carnobacterium maltaromaticum. It holds 15 reactions and 17 genes.
The model file names no subsystems; reactions are grouped by the subsystem or pathway that their identifiers have in BiGG, VMH, KEGG or MetaCyc, so a group may be only a fragment of its pathway.

- 2-Oxoglutarate + L-Tyrosine ⇌ L-Glutamate + 3-(4-Hydroxyphenyl)pyruvate in the cytosol. L tyrosine 2 oxoglutarate aminotransferase (EC 2.6.1.1, 2.6.1.5, 2.6.1.57), encoded by Carnobacterium_maltaromaticum_S42_bc37__testmultiplegenomes.RAST.CDS.1842 or Carnobacterium_maltaromaticum_S42_bc37__testmultiplegenomes.RAST.CDS.376 or Carnobacterium_maltaromaticum_S42_bc37__testmultiplegenomes.RAST.CDS.1841 or Carnobacterium_maltaromaticum_S42_bc37__testmultiplegenomes.RAST.CDS.2313 or Carnobacterium_maltaromaticum_S42_bc37__testmultiplegenomes.RAST.CDS.375 or Carnobacterium_maltaromaticum_S42_bc37__testmultiplegenomes.RAST.CDS.2312.
- Chorismate → Pyruvate + 4-Hydroxybenzoate in the cytosol. chorismate pyruvate lyase 4 hydroxybenzoate forming (EC 4.1.3.40), encoded by unknown gene.
- 4-Hydroxybenzoate + All-trans-Octaprenyl diphosphate → H+ + Diphosphate + 3-Octaprenyl-4-hydroxybenzoate in the cytosol. all trans octaprenyl diphosphate 4 hydroxybenzoate 3 octaprenyltransferase (EC 2.5.1.-, 2.5.1.39), encoded by unknown gene.
- H+ + 3-Octaprenyl-4-hydroxybenzoate → CO2 + 2-Octaprenylphenol in the cytosol. 3 octaprenyl 4 hydroxybenzoate carboxy lyase (EC 4.1.1.-), encoded by unknown gene.
- Chorismate ⇌ Isochorismate in the cytosol. chorismate hydroxymutase (EC 5.4.4.2, 5.4.99.6), encoded by (Carnobacterium_maltaromaticum_S42_bc37__testmultiplegenomes.RAST.CDS.3538 or Carnobacterium_maltaromaticum_S42_bc37__testmultiplegenomes.RAST.CDS.3539) or (Carnobacterium_maltaromaticum_S42_bc37__testmultiplegenomes.RAST.CDS.3538 or Carnobacterium_maltaromaticum_S42_bc37__testmultiplegenomes.RAST.CDS.3539).
- H+ + 2-Oxoglutarate + Isochorismate → CO2 + 2s5epchc in the cytosol. 2 succinyl 5 enolpyruvyl 6 hydroxy 3 cyclohexene 1 carboxylate synthase (EC 2.2.1.9), encoded by Carnobacterium_maltaromaticum_S42_bc37__testmultiplegenomes.RAST.CDS.3536 or Carnobacterium_maltaromaticum_S42_bc37__testmultiplegenomes.RAST.CDS.3537.
- 2s5epchc → Pyruvate + 2-Succinyl-6-hydroxy-2,4-cyclohexadiene-1-carboxylate in the cytosol. 2 succinyl 6 hydroxy 2 4 cyclohexadiene 1 carboxylate synthase (EC 4.2.99.20), encoded by Carnobacterium_maltaromaticum_S42_bc37__testmultiplegenomes.RAST.CDS.3535.
- 2-Succinyl-6-hydroxy-2,4-cyclohexadiene-1-carboxylate → H2O + O-Succinylbenzoate in the cytosol. 1R 6R 6 hydroxy 2 succinylcyclohexa 2 4 diene 1 carboxylate hydrolyase 2 succinylbenzoate forming (EC 4.2.1.113), encoded by Carnobacterium_maltaromaticum_S42_bc37__testmultiplegenomes.RAST.CDS.3534.
- ATP + CoA + O-Succinylbenzoate → H+ + Diphosphate + AMP + O-Succinylbenzoyl-CoA in the cytosol. O Succinylbenzoate CoA ligase AMP forming (EC 6.2.1.26), encoded by Carnobacterium_maltaromaticum_S42_bc37__testmultiplegenomes.RAST.CDS.3738.
- H+ + O-Succinylbenzoyl-CoA → H2O + dhnacoa in the cytosol. 4 2 carboxyphenyl 4 oxobutanoyl CoA dehydratase cyclizing (EC 4.1.3.36), encoded by Carnobacterium_maltaromaticum_S42_bc37__testmultiplegenomes.RAST.CDS.3740 or Carnobacterium_maltaromaticum_S42_bc37__testmultiplegenomes.RAST.CDS.3739.
- S-Adenosyl-L-methionine + 2-Octaprenyl-6-hydroxyphenol → H+ + S-Adenosyl-L-homocysteine + 2-Octaprenyl-6-methoxyphenol in the cytosol. S adenosyl L methionine 3 all trans octaprenylbenzene 1 2 diol 2 O methyltransferase (EC 2.1.1.222), encoded by unknown gene.
- O2 + NADPH + 2-Octaprenyl-6-methoxyphenol → H2O + H+ + NADP+ + 2-Octaprenyl-6-methoxy-1,4-benzoquinone in the cytosol. R04989 (EC 1.14.13.-), encoded by unknown gene.
- S-Adenosyl-L-methionine + 2-Octaprenyl-6-methoxy-1,4-benzoquinone → H+ + S-Adenosyl-L-homocysteine + 2-Octaprenyl-3-methyl-6-methoxy-1,4-benzoquinone in the cytosol. R_rxn03397 (EC 2.1.1.201), encoded by Carnobacterium_maltaromaticum_S42_bc37__testmultiplegenomes.RAST.CDS.698 or Carnobacterium_maltaromaticum_S42_bc37__testmultiplegenomes.RAST.CDS.699.
- H+ + O2 + NADPH + 2-Octaprenyl-3-methyl-6-methoxy-1,4-benzoquinone → H2O + NADP+ + ocmhmxbq in the cytosol. 2 Octaprenyl 3 methyl 6 methoxy 1 4 benzoquinone NADPH2 oxygen oxidoreductase (EC 1.14.13.-), encoded by unknown gene.
- S-Adenosyl-L-methionine + ocmhmxbq → H+ + S-Adenosyl-L-homocysteine + Ubiquinone-8 in the cytosol. R05614 (EC 2.1.1.64), encoded by unknown gene.